Phospholipid Biosynthesis CL(14:0/16:0/14:0/14:0) (SMP0595595)

Organism: Methylococcus capsulatus
Category: Metabolite Pathway / Metabolic
Propagated by homology from SMP0001047

Description
Phospholipids are membrane components in E. coli. The major phospholipids of E. coli are phosphatidylethanolamine, phosphatidylglycerol, and cardiolipin. All phospholipids contain sn-glycerol-3-phosphate esterified with fatty acids at the sn-1 and sn-2 positions. The reaction starts from a glycerone phosphate (dihydroxyacetone phosphate) produced in glycolysis. The glycerone phosphate is transformed into an sn-glycerol 3-phosphate (glycerol 3 phosphate) by NADPH-driven glycerol-3-phosphate dehydrogenase. sn-Glycerol 3-phosphate is transformed to a 1-acyl-sn-glycerol 3-phosphate (lysophosphatidic acid). This can be achieved by an sn-glycerol-3-phosphate acyltransferase that interacts either with a long-chain acyl-CoA or with an acyl-[acp]. The 1-acyl-sn-glycerol 3-phosphate is transformed into a 1,2-diacyl-sn-glycerol 3-phosphate (phosphatidic acid) through a 1-acylglycerol-3-phosphate O-acyltransferase. This compound is then converted into a CPD-diacylglycerol through a CTP phosphatidate cytididyltransferase. CPD-diacylglycerol can be transformed either into an L-1-phosphatidylserine or an L-1-phosphatidylglycerol-phosphate through a phosphatidylserine synthase or a phosphatidylglycerophosphate synthase, respectively. The L-1-phosphatidylserine transforms into L-1-phosphatidylethanolamine through a phosphatidylserine decarboxylase. On the other hand, L-1-phosphatidylglycerol-phosphate gets transformed into an L-1-phosphatidyl-glycerol through a phosphatidylglycerophosphatase. These 2 products combine to produce a cardiolipin and an ethanolamine. The L-1 phosphatidyl-glycerol can also interact with cardiolipin synthase resulting in a glycerol and a cardiolipin.

Proteins
Glycerol-3-phosphate dehydrogenase [NAD(P)+]; O-acyltransferase; Phosphatidate cytidylyltransferase; Reductase; Phosphatidylserine decarboxylase proenzyme; CDP-diacylglycerol--glycerol-3-phosphate 3-phosphatidyltransferase; Phosphatidylglycerophosphatase A; 3-dehydroquinate synthase; Ferrous iron transport protein B; Pyruvate dehydrogenase

Genes in the diagram
gpsA, olsA, MCNOR_0786, yffB, psd, pgsA, MCNOR_1621, pgpA, aroB, feoB

Metabolites
acyl-[acp] ; a holo-[acyl-carrier protein]; Carbon dioxide; CDP-DG(14:0/14:0); CDP-DG(14:0/16:0); CL(14:0/16:0/14:0/14:0); Coenzyme A; Cytidine monophosphate; Cytidine triphosphate; Dihydroxyacetone phosphate; diphosphate; Ethanolamine; Glycerol; Glycerol 3-phosphate; Hydrogen Ion; L-Serine; LysoPA(14:0/0:0); NADP; NADPH; PA(14:0/16:0); PE(14:0/16:0); PG(14:0/14:0); PG(14:0/16:0); PGP(14:0/14:0); Phosphate; Protein; PS(14:0/16:0); Pyrophosphate; Tetradecanoyl-CoA ; Water

Reactions among these elements
1. CDP-DG(14:0/14:0) + Glycerol 3-phosphate => PGP(14:0/14:0) + Hydrogen Ion + Cytidine monophosphate; catalyst: CDP-diacylglycerol--glycerol-3-phosphate 3-phosphatidyltransferase
2. PA(14:0/16:0) + Hydrogen Ion + Cytidine triphosphate => Pyrophosphate + CDP-DG(14:0/16:0); catalyst: Phosphatidate cytidylyltransferase